Path2Models BMID000000140796: Carbon fixation pathways in prokaryotes
Organism: Synechococcus sp. (strain JA-3-3Ab)
18 reactions and 29 genes.
The model assigns no subsystems; reactions are grouped by the KEGG pathway of their KEGG reaction, so a group may be only a fragment of its pathway. Arrows are two-way because the pipeline did not curate directions.

1. isocitrate hydro-lyase (cis-aconitate-forming) (MNXR30609_i), EC 4.2.1.3
   H2O + cis-aconitate(3-) <-> isocitrate(3-)  (intracellular)
   Genes: CYA_1444

2. Isocitrate:NADP+ oxidoreductase (decarboxylating) (MNXR31729_i), EC 1.1.1.42
   CO(2) + 2-oxoglutarate + NADPH <-> NADP(+) + isocitrate(3-)  (intracellular)
   Genes: CYA_1467

3. 5,10-methylenetetrahydrofolate:NADP+ oxidoreductase (MNXR3642_i), EC 1.5.1.5
   (6R)-5,10-methylenetetrahydrofolate + NADP(+) <-> (6R)-5,10-methenyltetrahydrofolate + NADPH  (intracellular)
   Genes: CYA_1974 or MetaCyc_GHFX_1966_MONOMER

4. 5,10-Methenyltetrahydrofolate 5-hydrolase (decyclizing) (MNXR3641_i), EC 3.5.4.9, 6.3.4.3
   H2O + (6R)-5,10-methenyltetrahydrofolate <-> H(+) + 10-formyltetrahydrofolate(2-)  (intracellular)
   Genes: CYA_1974 or MetaCyc_GHFX_1966_MONOMER

5. Formate:tetrahydrofolate ligase (ADP-forming) (MNXR2319_i), EC 3.5.4.9, 6.3.4.3
   ATP + formate + (6S)-5,6,7,8-tetrahydrofolate <-> 10-formyltetrahydrofolate(2-) + ADP + phosphate  (intracellular)
   Genes: CYA_0632 or CYA_2813 or MetaCyc_GHFX_1966_MONOMER

6. citrate hydro-lyase (cis-aconitate-forming) (MNXR443_i), EC 4.2.1.3, 4.2.1.4
   H2O + cis-aconitate(3-) <-> citrate  (intracellular)
   Genes: CYA_1444 or MetaCyc_GHFX_1436_MONOMER

7. acetyl-CoA:oxaloacetate C-acetyltransferase [(pro-S)-carboxymethyl-forming, ADP-phosphorylating] (MNXR389_i), EC 2.3.3.8, 4.1.3.6
   CoA + citrate + ATP <-> acetyl-CoA(4-) + oxaloacetate + ADP + phosphate  (intracellular)
   Genes: CYA_1739

8. Acetyl-CoA:carbon-dioxide ligase (ADP-forming) (MNXR358_i), EC 6.4.1.2
   H(+) + malonyl-CoA(5-) + ADP + phosphate <-> acetyl-CoA(4-) + ATP + bicarbonate  (intracellular)
   Genes: CYA_0852 or CYA_1271 or CYA_2104 or CYA_2152

9. pyruvate:ferredoxin 2-oxidoreductase (CoA-acetylating) (MNXR56605_i), EC 1.2.7.-, 1.2.7.1
   H(+) + CO(2) + reduced ferredoxin + acetyl-CoA(4-) <-> CoA + oxidized ferredoxin + pyruvate  (intracellular)
   Genes: CYA_0477 or CYA_0519 or CYA_0742 or CYA_2059 or CYA_2326

10. 2-oxoglutarate:ferredoxin oxidoreductase (decarboxylating) (MNXR3972_i), EC 1.2.7.3
   2 H(+) + CO(2) + 2 reduced ferredoxin + succinyl-CoA(5-) <-> CoA + 2 oxidized ferredoxin + 2-oxoglutarate  (intracellular)
   Genes: CYA_2059

11. ATP:pyruvate,water phosphotransferase (MNXR4414_i), EC 2.7.9.2
   H2O + pyruvate + ATP <-> 2 H(+) + AMP + phosphoenolpyruvate + phosphate  (intracellular)
   Genes: CYA_0741 or CYA_1210 or CYA_2206 or MetaCyc_GHFX_736_MONOMER

12. phosphate:oxaloacetate carboxy-lyase (adding phosphate;phosphoenolpyruvate-forming) (MNXR4381_i), EC 4.1.1.31
   H(+) + oxaloacetate + phosphate <-> CO(2) + H2O + phosphoenolpyruvate  (intracellular)
   Genes: CYA_0838

13. acetyl-CoA:phosphate acetyltransferase (MNXR4502_i), EC 2.3.1.8
   CoA + acetyl phosphate(2-) <-> acetyl-CoA(4-) + phosphate  (intracellular)

14. (S)-malate:NAD+ oxidoreductase (MNXR3464_i), EC 1.1.1.299, 1.1.1.37, 1.1.1.38
   H(+) + NADH(2-) + oxaloacetate <-> NAD(+) + (S)-malate  (intracellular)
   Genes: MetaCyc_GHFX_2662_MONOMER

15. (S)-malate hydro-lyase (fumarate-forming) (MNXR2338_i), EC 4.2.1.2
   H2O + fumarate(2-) <-> (S)-malate  (intracellular)
   Genes: CYA_2142 or MetaCyc_GHFX_2134_MONOMER

16. 5-methyltetrahydrofolate:NAD+ oxidoreductase (MNXR3644_i), EC 1.5.1.20
   H(+) + NADH(2-) + (6R)-5,10-methylenetetrahydrofolate <-> 5-methyltetrahydrofolate(2-) + NAD(+)  (intracellular)
   Genes: MetaCyc_GHFX_1298_MONOMER

17. ATP:acetate phosphotransferase (MNXR390_i), EC 2.7.2.1, 2.7.2.15
   acetyl phosphate(2-) + ADP <-> acetate + ATP  (intracellular)
   Genes: CYA_2688 or MetaCyc_GHFX_2680_MONOMER

18. Succinate:(acceptor) oxidoreductase (MNXR55430_i), EC 1.3.5.1, 1.3.99.1
   H(+) + succinate(2-) + FAD <-> H(+) + FADH2 + fumarate(2-)  (intracellular)
   Genes: CYA_0688